A KEGG organism pathway
Organism: Streptomyces broussonetiae (Prokaryotes > Bacteria > Actinomycetota > Streptomyces)
The steps and any description are KEGG's general ones. This genome's genes are matched to them by orthology.
Only part of this genome's gene assignments is listed here.

Reaction sequence 1 (genes listed for only part of it)
1) Sulfate => Adenylyl sulfate. ATP + Sulfate <=> Diphosphate + Adenylyl sulfate (R00529, EC 2.7.7.4). Catalysed by sulfate adenylyltransferase subunit 2: cysD (GQF42_33030).
2) Adenylyl sulfate => 3'-Phosphoadenylyl sulfate. ATP + Adenylyl sulfate <=> ADP + 3'-Phosphoadenylyl sulfate (R00509, EC 2.7.1.25). Catalysed by adenylylsulfate kinase: cysC (GQF42_33035).
3) 3'-Phosphoadenylyl sulfate => Sulfite. Reaction R02021.
4) Sulfite => Hydrogen sulfide. Reaction R00858 or R00859.

Further reactions
* Hydrogen sulfide => L-Cysteine. O-Acetyl-L-serine + Hydrogen sulfide <=> L-Cysteine + Acetate (R00897, EC 2.5.1.47). Catalysed by cysteine synthase: GQF42_06850.

This pathway is Sulfur cycle - Streptomyces broussonetiae.
KEGG pathway sbro01320
Class: Pathway map

Sulfur is one of the six most common chemical elements CHNOPS that constitute living organisms. This map shows a biogeochemical cycle of sulfur compounds and how different microorganisms are responsible for chemical transformations under different environments including atmospheric, hydrospheric and lithospheric environments. Details of chemical reactions and responsible enzymes are shown in map00920 for Sulfur metabolism. Here chemical transformations are represented by KEGG modules, including sulfur reduction from elemental sulfur to hydrogen sulfide by sulfur-reducing bacteria and archaea, sulfide oxidation from hydrogen sulfide to elemental sulfur by sulfur-oxidizing phototrophs, sulfur oxidataion from thiosulfate to sulfate by sulfur-oxidizing chemotrophs, dissimilatory sulfate reduction by sulfate-reducing bacteria and archaea, and assimilatory sulfate reduction by both prokaryotes and eukaryotes excluding animals.

Modules complete in this genome
* Assimilatory sulfate reduction, sulfate => H2S (M00176)
